One subsystem of iEco1712_pan (laurashub/BMI206IndividualProject), a genome-scale metabolic model of an organism or community that the file does not name: 8 reactions and 10 genes.

1. Isocitrate lyase, EC 4.1.3.1
   Isocitrate => Glyoxylate + Succinate  (cytosol)
   Genes: ABE3348

2. malate synthase, EC 4.1.3.2
   Acetyl-CoA + Glyoxylate + H2O => CoA + H+ + L-Malate  (cytosol)
   Genes: (ABE3345) or (ABE2627)

3. malic enzyme (NAD), EC 1.1.1.38
   L-Malate + NAD+ => CO2 + NADH + Pyruvate  (cytosol)
   Genes: ABE1343

4. malic enzyme (NADP), EC 1.1.1.40
   L-Malate + NADP+ => CO2 + NADPH + Pyruvate  (cytosol)
   Genes: ABE1faf

5. inorganic diphosphatase, EC 3.6.1.1
   H2O + Diphosphate => H+ + 2 Phosphate  (cytosol)
   Genes: (ABE3600) or (ABE202e) or (ABE2330)

6. inorganic triphosphatase, EC 3.6.1.1
   H2O + Inorganic triphosphate => H+ + Phosphate + Diphosphate  (cytosol)
   Genes: (ABE2330) or (ABE202e)

7. phosphoenolpyruvate carboxylase, EC 4.1.1.31
   CO2 + H2O + Phosphoenolpyruvate => H+ + Oxaloacetate + Phosphate  (cytosol)
   Genes: ABE3296

8. phosphoenolpyruvate carboxykinase, EC 4.1.1.49
   ATP + Oxaloacetate => ADP + CO2 + Phosphoenolpyruvate  (cytosol)
   Genes: ABE2b62

Subsystem: Anaplerotic Reactions